Gut microbiome atlas model msp_0076: Nitrotoluene degradation
Organism: Blautia wexlerae (metagenomic species pangenome msp_0076)
3 reactions.
The model file names no subsystems; reactions are grouped by the subsystem or pathway that their identifiers have in BiGG, VMH, KEGG or MetaCyc, so a group may be only a fragment of its pathway.

1. rxn07804, EC 1.-.-.-
   2 NADPH + 2 H+ + Trinitrotoluene -> H2O + 2 NADP + 4-Hydroxylamino-2,6-dinitrotoluene  (cytosol)

2. rxn07807, EC 1.-.-.-
   2 NADH + 2 H+ + Trinitrotoluene -> H2O + 2 NAD + 4-Hydroxylamino-2,6-dinitrotoluene  (cytosol)

3. rxn07832, EC 1.-.-.-
   2 NADH + 2 H+ + Trinitrotoluene <-> H2O + 2 NAD + 2-Hydroxylamino-4,6-dinitrotoluene  (cytosol)